pyruvate fermentation to butanoate in an organism that the file does not name
Subsystem of halo_metacycmodel_100 (Halo-GEM), a genome-scale metabolic model of an organism that the file does not name. It holds 4 reactions and 6 genes.

reaction | equation | compartment | EC | gene rule | PMID
ACETYL-COA-ACETYLTRANSFER-RXN: acetyl-CoA C-acetyltransferase;acetoacetyl-CoA thiolase;acetyl-CoA acetyltransferase;acetoacetyl-CoA beta-ketothiolase | 2 acetyl-CoA <=> acetoacetyl-CoA + coenzyme A | system | 2.3.1.9 | TD01GL000367 or TD01GL001300 or TD01GL001318 | -
RXN-11662: (S)-3-hydroxybutyryl-CoA dehydrogenase;hydroxybutyryl-coA dehydrogenase;(S)-3-hydroxybutanoyl-CoA dehydrogeanse | NAD+ + (S)-3-hydroxybutanoyl-CoA <=> acetoacetyl-CoA + NADH + H+ | system | 1.1.1.35 | TD01GL000991 | -
RXN-11667: crotonyl-CoA hydratase;(S)-3-hydroxybutanoyl-CoA hydratase;crotonase;(S)-3-hydroxybutanoyl-CoA hydro-lyase (crotonoyl-CoA-forming);3-hydroxybutyryl-CoA dehydratase | (S)-3-hydroxybutanoyl-CoA <=> crotonyl-CoA + H2O | system | 4.2.1.150 | TD01GL000992 | -
PHOSPHATE-BUTYRYLTRANSFERASE-RXN: phosphotransbutyrylase | butanoyl-CoA + phosphate <=> butanoyl phosphate + coenzyme A | system | 2.3.1.19 | TD01GL002066 | -